A KEGG organism pathway
Organism: Aeromonas hydrophila ML09-119 (Prokaryotes > Bacteria > other Gammaproteobacteria > Aeromonas)
Genes are placed on KEGG's reference pathway by orthology. The organism may not use every step.

## Interactions and regulation (reference wiring, genes placed by orthology)
- AHML_16385 [ptsI] activates AHML_16380 [ptsH] by phosphorylation.
- AHML_16380 [ptsH] activates the complex of AHML_16390 [crr] + AHML_06225 [ptsG], AHML_08480 [nagE]/AHML_17905 [nagE], the complex of AHML_07725 [malX] + AHML_16390 [crr], AHML_16080 [scrA], AHML_16390 [crr], the complex of AHML_20275 [treB] + AHML_16390 [crr], the complex of murP + AHML_16390 [crr], AHML_02820 [mtlA], the complex of AHML_11230 [manY] + AHML_11220 [manXa], the complex of AHML_04130 [agaV] + AHML_04120 [agaE] + AHML_04125 [agaW] + AHML_04115 [agaF], AHML_04115 [agaF] and the complex of ulaA + AHML_00895 [ulaC] + AHML_00890 [ulaB] by phosphorylation.
- The complex of AHML_16390 [crr] + AHML_06225 [ptsG] is linked to D-Glucose 6-phosphate (relation type not given).
- The complex of AHML_11230 [manY] + AHML_11220 [manXa] is linked to D-Mannose 6-phosphate (relation type not given).
- AHML_08480 [nagE]/AHML_17905 [nagE] is linked to N-Acetyl-D-glucosamine 6-phosphate (relation type not given).
- The complex of AHML_07725 [malX] + AHML_16390 [crr] is linked to Maltose 6'-phosphate/D-Glucose 6-phosphate (relation type not given).
- AHML_16080 [scrA] is linked to Sucrose 6-phosphate (relation type not given).
- AHML_16390 [crr] is linked to Arbutin 6-phosphate/Salicin 6-phosphate/6-Phospho-beta-D-glucosyl-(1,4)-D-glucose (relation type not given).
- AHML_04115 [agaF] is linked to D-Galactosamine 6-phosphate (relation type not given).
- The complex of AHML_04130 [agaV] + AHML_04120 [agaE] + AHML_04125 [agaW] + AHML_04115 [agaF] is linked to N-Acetyl-D-galactosamine 6-phosphate (relation type not given).
- The complex of murP + AHML_16390 [crr] is linked to N-Acetylmuramic acid 6-phosphate (relation type not given).
- The complex of AHML_20275 [treB] + AHML_16390 [crr] is linked to alpha,alpha'-Trehalose 6-phosphate (relation type not given).
- AHML_02820 [mtlA] is linked to D-Mannitol 1-phosphate (relation type not given).
- The complex of ulaA + AHML_00895 [ulaC] + AHML_00890 [ulaB] is linked to L-Ascorbate 6-phosphate (relation type not given).
- AHML_16385 [ptsI] activates AHML_11190 [fruB]/AHML_16380 [ptsH] by phosphorylation.
- AHML_11190 [fruB]/AHML_16380 [ptsH] activates AHML_11200 [fruA]/AHML_07675 [fruAb] by phosphorylation.
- D-Glucose is linked to the complex of AHML_16390 [crr] + AHML_06225 [ptsG] (relation type not given).
- D-Mannose is linked to the complex of AHML_11230 [manY] + AHML_11220 [manXa] (relation type not given).
- AHML_11195 [fruK] is linked to beta-D-Fructose 1,6-bisphosphate (relation type not given).
- N-Acetyl-D-glucosamine is linked to AHML_08480 [nagE]/AHML_17905 [nagE] (relation type not given).
- Maltose/D-Glucose is linked to the complex of AHML_07725 [malX] + AHML_16390 [crr] (relation type not given).
- AHML_03455 [ptsP] activates AHML_20760 [ptsO] by phosphorylation.
- AHML_20760 [ptsO] activates AHML_07670 [ptsN]/AHML_20770 [ptsN] by phosphorylation.
- Sucrose is linked to AHML_16080 [scrA] (relation type not given).
- Arbutin/Salicin/Cellobiose is linked to AHML_16390 [crr] (relation type not given).
- N-Acetyl-D-galactosamine is linked to the complex of AHML_04130 [agaV] + AHML_04120 [agaE] + AHML_04125 [agaW] + AHML_04115 [agaF] (relation type not given).
- D-Galactosamine is linked to AHML_04115 [agaF] (relation type not given).
- Nitrogen is linked to AHML_07670 [ptsN]/AHML_20770 [ptsN] (relation type not given).
- alpha,alpha-Trehalose is linked to the complex of AHML_20275 [treB] + AHML_16390 [crr] (relation type not given).
- N-Acetylmuramate is linked to the complex of murP + AHML_16390 [crr] (relation type not given).
- Mannitol is linked to AHML_02820 [mtlA] (relation type not given).
- Ascorbate is linked to the complex of ulaA + AHML_00895 [ulaC] + AHML_00890 [ulaB] (relation type not given).

## Genes
- AHML_16385: phosphoenolpyruvate-protein phosphotransferase [K08483; EC 2.7.3.9]
- AHML_16380: phosphocarrier protein HPr [K02784]
- AHML_16390: PTS system glucose-specific transporter subunit IIA [K02777; EC 2.7.1.-]
- AHML_06225: PTS system glucose-specific transporter subunit IIBC [K02779; EC 2.7.1.199]
- AHML_08480: PTS system N-acetylglucosamine-specific transporter subunit IIBC [K02804; EC 2.7.1.193]
- AHML_17905: pts system N-acetylglucosamine-specific eiicba component (eiicba-nag)(eii-nag) [K02804; EC 2.7.1.193]
- AHML_07725: bifunctional PTS system maltose and glucose-specific transporter subunits IICB [K02791; EC 2.7.1.199, 2.7.1.208]
- AHML_16080: PTS system sucrose-specific transporter subuits IIBC [K02810; EC 2.7.1.211]
- AHML_00610: PTS system alpha-glucoside-specific transporter subunit IICB [K02750; EC 2.7.1.208, 2.7.1.-]
- AHML_20275: PTS system trehalose(maltose)-specific transporter subunits IIBC [K02819; EC 2.7.1.201]
- murP (AHML_02045): PTS system N-acetylmuramic acid transporter subunits IIBC [K11192; EC 2.7.1.192]
- AHML_02820: PTS system mannitol-specific transporter subunit IICBA [K02800; EC 2.7.1.197]
- AHML_11220: PTS system mannose/fructose/sorbose family transporter subunit IIA [K02793; EC 2.7.1.191]
- AHML_11230: PTS system fructose(mannose)-specific transporter subunit IIC [K02795]
- AHML_04115: PTS system N-acetylgalactosamine-specific transporter subunit IIA [K02744; EC 2.7.1.-]
- AHML_04130: PTS system N-acetylgalactosamine-specific transporter subunit IIB [K02745; EC 2.7.1.-]
- AHML_04125: PTS system N-acetylgalactosamine-specific transporter subunit IIC [K02746]
- AHML_04120: PTS system N-acetylgalactosamine-specific transporter subunit IID [K02747]
- AHML_00895: ascorbate-specific phosphotransferase enzyme IIA component [K02821; EC 2.7.1.194]
- AHML_00890: PTS system mannitol-specific transporter subunit IIB [K02822; EC 2.7.1.194]
- ulaA (AHML_00885): PTS system ascorbate-specific transporter subunit IIC [K03475]
- AHML_11190: bifunctional PTS system fructose-specific transporter subunit IIA/HPr protein [K11183; EC 2.7.1.202]
- AHML_11200: PTS system, fructose-specific, IIBC component [K02770; EC 2.7.1.202]
- AHML_07675: phosphotransferase system enzyme II, fructose-specific [K02769; EC 2.7.1.202]
- AHML_11195: 1-phosphofructokinase [K00882; EC 2.7.1.56]
- AHML_03455: phosphoenolpyruvate-protein phosphotransferase [K08484; EC 2.7.3.9]
- AHML_20760: phosphohistidinoprotein-hexose phosphotransferase component of N-regulated PTS system (Npr) [K08485]
- AHML_07670: fructose specific permease [K02806; EC 2.7.1.-]
- AHML_20770: hypothetical protein [K02806; EC 2.7.1.-]

Name of this pathway: Phosphotransferase system (PTS) - Aeromonas hydrophila ML09-119
KEGG pathway ahy02060
Class: Environmental Information Processing > Membrane transport
